# Microbial metabolism in diverse environments - Permianibacter aggregans (part 1 of 2)
KEGG pathway pagr01120
Organism: Permianibacter aggregans (Prokaryotes > Bacteria > other Gammaproteobacteria > Permianibacter)
Genes are placed on KEGG's reference pathway by orthology. The organism may not use every step.
Class: Pathway map

[Methylcitrate cycle (module M00982, complete in this genome)]
Step 1: Oxaloacetate + Propanoyl-CoA <=> 2-Methylcitrate. 2-Methylcitrate + CoA <=> Propanoyl-CoA + Oxaloacetate + H2O (R00931, EC 2.3.3.5). Catalysed by 2-methylcitrate synthase: prpC (E2H98_00515).
Step 2: 2-Methylcitrate <=> 2-Methyl-trans-aconitate. 2-Methylcitrate <=> 2-Methyl-trans-aconitate + H2O (R11263, EC 4.2.1.117). Catalysed by 2-methylcitrate dehydratase (2-methyl-trans-aconitate forming): acnD (E2H98_09000).
Step 3: 2-Methyl-trans-aconitate <=> (Z)-But-2-ene-1,2,3-tricarboxylate (R11264, EC 5.3.3.-). Catalysed by 2-methylaconitate isomerase: prpF (E2H98_08995).
Alternative to steps 2-3: 2-Methylcitrate <=> (Z)-But-2-ene-1,2,3-tricarboxylate. 2-Methylcitrate <=> (Z)-But-2-ene-1,2,3-tricarboxylate + H2O (R04424, EC 4.2.1.79). Catalysed by 2-methylcitrate dehydratase: E2H98_00510.
Step 4: (Z)-But-2-ene-1,2,3-tricarboxylate <=> (2S,3R)-3-Hydroxybutane-1,2,3-tricarboxylate. (2S,3R)-3-Hydroxybutane-1,2,3-tricarboxylate <=> (Z)-But-2-ene-1,2,3-tricarboxylate + H2O (R04425, EC 4.2.1.99). Catalysed by aconitate hydratase A / 2-methylisocitrate dehydratase: acnA (E2H98_00615).
Step 5: (2S,3R)-3-Hydroxybutane-1,2,3-tricarboxylate <=> Succinate. (2S,3R)-3-Hydroxybutane-1,2,3-tricarboxylate <=> Pyruvate + Succinate (R00409, EC 4.1.3.30). Catalysed by methylisocitrate lyase: prpB (E2H98_00520).
Step 6: Succinate <=> Fumarate. Quinone + Succinate <=> Hydroquinone + Fumarate (R02164, EC 1.3.5.1). Catalysed by succinate dehydrogenase flavoprotein subunit: sdhA (E2H98_01620); succinate dehydrogenase iron-sulfur subunit: E2H98_01615; succinate dehydrogenase cytochrome b subunit: sdhC (E2H98_01630); succinate dehydrogenase membrane anchor subunit: sdhD (E2H98_01625).
Step 7: Fumarate <=> (S)-Malate. (S)-Malate <=> Fumarate + H2O (R01082, EC 4.2.1.2). Catalysed by fumarate hydratase, class I: E2H98_00525; fumarate hydratase, class II: fumC (E2H98_05195).
Step 8: (S)-Malate <=> Oxaloacetate. (S)-Malate + NAD+ <=> Oxaloacetate + NADH + H+ (R00342, EC 1.1.1.37). Catalysed by malate dehydrogenase: E2H98_06945.

[Entner-Doudoroff pathway, glucose-6P => glyceraldehyde-3P + pyruvate (module M00008, complete in this genome)]
Step 1: beta-D-Glucose 6-phosphate <=> D-Glucono-1,5-lactone 6-phosphate. beta-D-Glucose 6-phosphate + NADP+ <=> D-Glucono-1,5-lactone 6-phosphate + NADPH + H+ (R02736, EC 1.1.1.363, 1.1.1.49). Catalysed by glucose-6-phosphate 1-dehydrogenase: zwf (E2H98_01680).
Step 2: D-Glucono-1,5-lactone 6-phosphate <=> 6-Phospho-D-gluconate. D-Glucono-1,5-lactone 6-phosphate + H2O <=> 6-Phospho-D-gluconate (R02035, EC 3.1.1.31). Catalysed by 6-phosphogluconolactonase: pgl (E2H98_01675).
Step 3: 6-Phospho-D-gluconate <=> 2-Dehydro-3-deoxy-6-phospho-D-gluconate. 6-Phospho-D-gluconate <=> 2-Dehydro-3-deoxy-6-phospho-D-gluconate + H2O (R02036, EC 4.2.1.12). Catalysed by phosphogluconate dehydratase: E2H98_01685.
Step 4: 2-Dehydro-3-deoxy-6-phospho-D-gluconate <=> D-Glyceraldehyde 3-phosphate + Pyruvate (R05605, EC 4.1.2.14). Catalysed by 2-dehydro-3-deoxyphosphogluconate aldolase / (4S)-4-hydroxy-2-oxoglutarate aldolase: eda (E2H98_01690).

[Assimilatory sulfate reduction, sulfate => H2S (module M00176, complete in this genome)]
Step 1: Sulfate <=> Adenylyl sulfate. ATP + Sulfate <=> Diphosphate + Adenylyl sulfate (R00529, EC 2.7.7.4). Catalysed by bifunctional enzyme CysN/CysC: cysN (E2H98_02730); sulfate adenylyltransferase subunit 2: cysD (E2H98_02725).
Step 2: Adenylyl sulfate <=> 3'-Phosphoadenylyl sulfate. ATP + Adenylyl sulfate <=> ADP + 3'-Phosphoadenylyl sulfate (R00509, EC 2.7.1.25). Catalysed by bifunctional enzyme CysN/CysC: cysN.
Step 3: 3'-Phosphoadenylyl sulfate <=> Sulfite. Thioredoxin + 3'-Phosphoadenylyl sulfate <=> Thioredoxin disulfide + Sulfite + Adenosine 3',5'-bisphosphate (R02021, EC 1.8.4.8). Catalysed by phosphoadenosine phosphosulfate reductase: E2H98_07285.
Step 4: Sulfite <=> Hydrogen sulfide. Hydrogen sulfide + 3 NADP+ + 3 H2O <=> Sulfite + 3 NADPH + 3 H+ (R00858, EC 1.8.1.2). Catalysed by sulfite reductase (NADPH) flavoprotein alpha-component: E2H98_07275, E2H98_07335; sulfite reductase (NADPH) hemoprotein beta-component: cysI (E2H98_07280).

[Assimilatory nitrate reduction, nitrate => ammonia (module M00531, complete in this genome)]
Step 1: Nitrate <=> Nitrite. Nitrite + Acceptor + H2O <=> Nitrate + Reduced acceptor (R00798, EC 1.7.99.-). Catalysed by nitrate reductase / nitrite oxidoreductase, alpha subunit: E2H98_15095; nitrate reductase / nitrite oxidoreductase, beta subunit: narH (E2H98_15100); assimilatory nitrate reductase catalytic subunit: E2H98_05580; nitrate reductase gamma subunit: narI (E2H98_15110); nitrate reductase (cytochrome): napA (E2H98_15225); nitrate reductase (cytochrome), electron transfer subunit: E2H98_15220.
Step 2: Nitrite <=> Ammonia. Ammonia + 3 NAD+ + 2 H2O <=> Nitrite + 3 NADH + 3 H+ (R00787, EC 1.7.1.4). Catalysed by nitrite reductase [NAD(P)H] small subunit: nirD (E2H98_05585); nitrite reductase [NAD(P)H] large subunit: E2H98_05590. Alternatively: Ammonia + 3 NADP+ + 2 H2O <=> Nitrite + 3 NADPH + 3 H+ (R00789, EC 1.7.1.4). Catalysed by nitrite reductase [NAD(P)H] small subunit: nirD; nitrite reductase [NAD(P)H] large subunit: E2H98_05590.

[Reductive citrate cycle (Arnon-Buchanan cycle) (module M00173, partly present)]
Step 1: Acetyl-CoA <=> Pyruvate. 2 Reduced ferredoxin + Acetyl-CoA + CO2 + 2 H+ <=> 2 Oxidized ferredoxin + Pyruvate + CoA (R01196, EC 1.2.7.11). Catalysed by 2-oxoglutarate/2-oxoacid ferredoxin oxidoreductase subunit alpha: E2H98_16910; 2-oxoglutarate/2-oxoacid ferredoxin oxidoreductase subunit beta: E2H98_16915.
Step 2: Pyruvate <=> Phosphoenolpyruvate. ATP + Pyruvate + H2O <=> AMP + Phosphoenolpyruvate + Orthophosphate (R00199, EC 2.7.9.2). Catalysed by pyruvate, water dikinase: ppsA (E2H98_18600).
Step 3: Phosphoenolpyruvate <=> Oxaloacetate. Reaction R00345. No gene is listed for this step.
Alternative to steps 2-3: Pyruvate <=> Oxaloacetate. ATP + Pyruvate + HCO3- <=> ADP + Orthophosphate + Oxaloacetate (R00344, EC 6.4.1.1). Catalysed by pyruvate carboxylase: E2H98_18765.
Step 4: Oxaloacetate <=> (S)-Malate. Reaction R00342 (E2H98_06945), as in step 8 of module M00982.
Step 5: (S)-Malate <=> Fumarate. Reaction R01082 (E2H98_00525, fumC), as in step 7 of module M00982.
Step 6: Fumarate <=> Succinate. Reaction R02164 (sdhA, E2H98_01615, sdhC, sdhD), as in step 6 of module M00982.
Step 7: Succinate <=> Succinyl-CoA. ATP + Succinate + CoA <=> ADP + Orthophosphate + Succinyl-CoA (R00405, EC 6.2.1.5). Catalysed by succinyl-CoA synthetase alpha subunit: sucD (E2H98_01595); succinyl-CoA synthetase beta subunit: sucC (E2H98_01600).
Step 8: Succinyl-CoA <=> 2-Oxoglutarate. 2 Reduced ferredoxin + Succinyl-CoA + CO2 + 2 H+ <=> 2 Oxidized ferredoxin + 2-Oxoglutarate + CoA (R01197, EC 1.2.7.11, 1.2.7.3). Catalysed by 2-oxoglutarate/2-oxoacid ferredoxin oxidoreductase subunit alpha: E2H98_16910; 2-oxoglutarate/2-oxoacid ferredoxin oxidoreductase subunit beta: E2H98_16915.
Step 9: 2-Oxoglutarate <=> Isocitrate. Isocitrate + NADP+ <=> 2-Oxoglutarate + CO2 + NADPH + H+ (R00267, EC 1.1.1.42). Catalysed by isocitrate dehydrogenase: E2H98_01980.
Step 10: Isocitrate <=> cis-Aconitate. Isocitrate <=> cis-Aconitate + H2O (R01900, EC 4.2.1.3). Catalysed by aconitate hydratase A / 2-methylisocitrate dehydratase: acnA.
Step 11: cis-Aconitate <=> Citrate. Citrate <=> cis-Aconitate + H2O (R01325, EC 4.2.1.3). Catalysed by aconitate hydratase A / 2-methylisocitrate dehydratase: acnA.
Step 12: Citrate <=> (3S)-Citryl-CoA. Reaction R01322. No gene is listed for this step.
Step 13: (3S)-Citryl-CoA <=> Oxaloacetate + Acetyl-CoA. Reaction R00354. No gene is listed for this step.

[Reductive pentose phosphate cycle (Calvin cycle) (module M00165, partly present)]
Step 1: CO2 + D-Ribulose 1,5-bisphosphate <=> 3-Phospho-D-glycerate. Reaction R00024. No gene is listed for this step.
Step 2: 3-Phospho-D-glycerate <=> 3-Phospho-D-glyceroyl phosphate. ATP + 3-Phospho-D-glycerate <=> ADP + 3-Phospho-D-glyceroyl phosphate (R01512, EC 2.7.2.3). Catalysed by phosphoglycerate kinase: E2H98_10380.
Step 3: 3-Phospho-D-glyceroyl phosphate <=> D-Glyceraldehyde 3-phosphate. D-Glyceraldehyde 3-phosphate + Orthophosphate + NAD+ <=> 3-Phospho-D-glyceroyl phosphate + NADH + H+ (R01061, EC 1.2.1.12). Catalysed by glyceraldehyde 3-phosphate dehydrogenase (phosphorylating): gap (E2H98_10375), gap (E2H98_11310).
Step 4: D-Glyceraldehyde 3-phosphate <=> Glycerone phosphate (R01015, EC 5.3.1.1). Catalysed by triosephosphate isomerase (TIM): E2H98_13220.
Step 5: D-Glyceraldehyde 3-phosphate + Glycerone phosphate <=> D-Fructose 1,6-bisphosphate. D-Fructose 1,6-bisphosphate <=> Glycerone phosphate + D-Glyceraldehyde 3-phosphate (R01068, EC 4.1.2.13). Catalysed by fructose-bisphosphate aldolase, class I: E2H98_18945; fructose-bisphosphate aldolase, class II: E2H98_10385.
Step 6: D-Fructose 1,6-bisphosphate <=> D-Fructose 6-phosphate. D-Fructose 1,6-bisphosphate + H2O <=> D-Fructose 6-phosphate + Orthophosphate (R00762, EC 3.1.3.11). Catalysed by fructose-1,6-bisphosphatase I: E2H98_06260.
Step 7: D-Fructose 6-phosphate + D-Glyceraldehyde 3-phosphate <=> D-Erythrose 4-phosphate + D-Xylulose 5-phosphate (R01067, EC 2.2.1.1). Catalysed by transketolase: tkt (E2H98_10370).
Step 8: D-Erythrose 4-phosphate + Glycerone phosphate <=> Sedoheptulose 1,7-bisphosphate. Sedoheptulose 1,7-bisphosphate <=> Glycerone phosphate + D-Erythrose 4-phosphate (R01829, EC 4.1.2.13). Catalysed by fructose-bisphosphate aldolase, class I: E2H98_18945; fructose-bisphosphate aldolase, class II: E2H98_10385.
Step 9: From the product of step 7: D-Erythrose 4-phosphate + D-Fructose 6-phosphate <=> Sedoheptulose 7-phosphate + D-Glyceraldehyde 3-phosphate. Reaction R08575. No gene is listed for this step.
Step 10: From the product of step 8: Sedoheptulose 1,7-bisphosphate <=> Sedoheptulose 7-phosphate. Reaction R01845. No gene is listed for this step.
Step 11: Sedoheptulose 7-phosphate + D-Glyceraldehyde 3-phosphate <=> D-Ribose 5-phosphate + D-Xylulose 5-phosphate (R01641, EC 2.2.1.1). Catalysed by transketolase: tkt.
Step 12: D-Ribose 5-phosphate <=> D-Ribulose 5-phosphate (R01056, EC 5.3.1.6). Catalysed by ribose 5-phosphate isomerase A: rpiA (E2H98_11140).
Step 13: From the product of step 11: D-Xylulose 5-phosphate <=> D-Ribulose 5-phosphate. D-Ribulose 5-phosphate <=> D-Xylulose 5-phosphate (R01529, EC 5.1.3.1). Catalysed by ribulose-phosphate 3-epimerase: E2H98_05135.
Step 14: D-Ribulose 5-phosphate <=> D-Ribulose 1,5-bisphosphate. Reaction R01523. No gene is listed for this step.

[Pentose phosphate pathway (Pentose phosphate cycle) (module M00004, partly present)]
Step 1: beta-D-Glucose 6-phosphate <=> D-Glucono-1,5-lactone 6-phosphate. Reaction R02736 (zwf), as in step 1 of module M00008. Alternatively: beta-D-Glucose 6-phosphate + NAD+ <=> D-Glucono-1,5-lactone 6-phosphate + NADH + H+ (R10907, EC 1.1.1.363). Catalysed by glucose-6-phosphate 1-dehydrogenase: zwf.
Step 2: D-Glucono-1,5-lactone 6-phosphate <=> 6-Phospho-D-gluconate. Reaction R02035 (pgl), as in step 2 of module M00008.
Step 3: 6-Phospho-D-gluconate <=> D-Ribulose 5-phosphate. Reaction R01528 or R10221. No gene is listed for this step.
Step 4: D-Ribulose 5-phosphate <=> D-Xylulose 5-phosphate. Reaction R01529 (E2H98_05135), as in step 13 of module M00165.
Step 5: From the product of step 3: D-Ribulose 5-phosphate <=> D-Ribose 5-phosphate. Reaction R01056 (rpiA), as in step 12 of module M00165.
Step 6: D-Ribose 5-phosphate + D-Xylulose 5-phosphate <=> Sedoheptulose 7-phosphate + D-Glyceraldehyde 3-phosphate. Reaction R01641 (tkt), as in step 11 of module M00165.
Step 7: Sedoheptulose 7-phosphate + D-Glyceraldehyde 3-phosphate <=> D-Erythrose 4-phosphate + D-Fructose 6-phosphate. Reaction R08575. No gene is listed for this step.
Step 8: D-Erythrose 4-phosphate + D-Xylulose 5-phosphate <=> D-Fructose 6-phosphate + D-Glyceraldehyde 3-phosphate. Reaction R01067 (tkt), as in step 7 of module M00165.
Step 9: D-Fructose 6-phosphate <=> alpha-D-Glucose 6-phosphate. alpha-D-Glucose 6-phosphate <=> D-Fructose 6-phosphate (R13199, EC 5.3.1.9). Catalysed by glucose-6-phosphate isomerase: E2H98_01695.
Step 10: alpha-D-Glucose 6-phosphate <=> beta-D-Glucose 6-phosphate (R02739, EC 5.1.3.15, 5.3.1.9). Catalysed by glucose-6-phosphate 1-epimerase: E2H98_17175; glucose-6-phosphate isomerase: E2H98_01695.

[Formaldehyde assimilation, serine pathway (module M00346, partly present)]
Step 1: Glycine <=> L-Serine. 5,10-Methylenetetrahydrofolate + Glycine + H2O <=> Tetrahydrofolate + L-Serine (R00945, EC 2.1.2.1). Catalysed by glycine hydroxymethyltransferase: E2H98_05330.
Step 2: L-Serine <=> Hydroxypyruvate. Reaction R00588. No gene is listed for this step.
Step 3: Hydroxypyruvate <=> D-Glycerate. D-Glycerate + NAD+ <=> Hydroxypyruvate + NADH + H+ (R01388, EC 1.1.1.29, 1.1.1.81). Catalysed by glycerate dehydrogenase: E2H98_09945; glyoxylate/hydroxypyruvate reductase: E2H98_17150.
Step 4: D-Glycerate <=> 2-Phospho-D-glycerate. D-Glycerate + ATP <=> 2-Phospho-D-glycerate + ADP (R08572, EC 2.7.1.165). Catalysed by glycerate 2-kinase: E2H98_16295.
Step 5: 2-Phospho-D-glycerate <=> Phosphoenolpyruvate. 2-Phospho-D-glycerate <=> Phosphoenolpyruvate + H2O (R00658, EC 4.2.1.11). Catalysed by enolase 1/2/3: E2H98_03740.
Step 6: Phosphoenolpyruvate <=> Oxaloacetate. Reaction R00345. No gene is listed for this step.
Step 7: Oxaloacetate <=> (S)-Malate. Reaction R00342 (E2H98_06945), as in step 8 of module M00982.
Step 8: (S)-Malate <=> L-Malyl-CoA. Reaction R01256. No gene is listed for this step.
Step 9: L-Malyl-CoA <=> Glyoxylate. Reaction R00473. No gene is listed for this step.
Step 10: Glyoxylate <=> Glycine. Reaction R00588. No gene is listed for this step.

[Denitrification, nitrate => nitrogen (module M00529, partly present)]
Step 1: Nitrate <=> Nitrite. Reaction R00798 (E2H98_15095, narH, E2H98_05580, narI, napA, E2H98_15220), as in step 1 of module M00531.
Alternative to step 1: Nitrate => Nitrite. 2 Ferrocytochrome + Nitrate <=> 2 Ferricytochrome + Nitrite + H2O (R03071, EC 1.9.6.1). Catalysed by nitrate reductase (cytochrome): napA.
Step 2: Nitrite <=> Nitric oxide. Nitric oxide + H2O + Ferricytochrome c <=> Nitrite + Ferrocytochrome c + H+ (R00783, EC 1.7.2.1). Catalysed by nitrite reductase (NO-forming) / hydroxylamine reductase: E2H98_08950. Alternatively: Nitric oxide + H2O + Oxidized azurin <=> Nitrite + Reduced azurin + H+ (R00785, EC 1.7.2.1). Catalysed by nitrite reductase (NO-forming) / hydroxylamine reductase: E2H98_08950.
Step 3: Nitric oxide <=> Nitrous oxide. 2 Nitric oxide + 2 Ferrocytochrome c + 2 H+ <=> Nitrous oxide + 2 Ferricytochrome c + H2O (R00294, EC 1.7.2.5). Catalysed by nitric oxide reductase subunit B: E2H98_13945.
Step 4: Nitrous oxide <=> Nitrogen. Reaction R02804. No gene is listed for this step.

[Further reactions]
Acetyl-CoA <=> Malonyl-CoA. ATP + Acetyl-CoA + HCO3- <=> ADP + Orthophosphate + Malonyl-CoA (R00742, EC 6.4.1.2). Catalysed by acetyl-CoA carboxylase, biotin carboxylase subunit: accC (E2H98_11550); acetyl-CoA carboxylase carboxyl transferase subunit alpha: accA (E2H98_03235); acetyl-CoA carboxylase carboxyl transferase subunit beta: E2H98_02130; acetyl-CoA carboxylase biotin carboxyl carrier protein: E2H98_11555.
3-Hydroxypropionyl-CoA <=> Propenoyl-CoA. 3-Hydroxypropionyl-CoA <=> Propenoyl-CoA + H2O (R03045, EC 4.2.1.17). Catalysed by 3-hydroxyacyl-CoA dehydrogenase / enoyl-CoA hydratase / 3-hydroxybutyryl-CoA epimerase: fadJ (E2H98_16280); 3-hydroxyacyl-CoA dehydrogenase / enoyl-CoA hydratase / 3-hydroxybutyryl-CoA epimerase / enoyl-CoA isomerase: fadB (E2H98_11080).
Propenoyl-CoA <=> Propanoyl-CoA. Propanoyl-CoA + NADP+ <=> Propenoyl-CoA + NADPH + H+ (R00919, EC 1.3.1.-). Catalysed by acrylyl-CoA reductase (NADPH): E2H98_03805.
L-erythro-3-Methylmalyl-CoA <=> 2-Methylfumaryl-CoA. L-erythro-3-Methylmalyl-CoA <=> 2-Methylfumaryl-CoA + H2O (R05076, EC 4.2.1.148). Catalysed by 2-methylfumaryl-CoA hydratase: E2H98_04135.
Crotonoyl-CoA <=> (S)-3-Hydroxybutanoyl-CoA. (S)-3-Hydroxybutanoyl-CoA <=> Crotonoyl-CoA + H2O (R03026, EC 4.2.1.17). Catalysed by 3-hydroxyacyl-CoA dehydrogenase / enoyl-CoA hydratase / 3-hydroxybutyryl-CoA epimerase: fadJ; 3-hydroxyacyl-CoA dehydrogenase / enoyl-CoA hydratase / 3-hydroxybutyryl-CoA epimerase / enoyl-CoA isomerase: fadB.
(S)-3-Hydroxybutanoyl-CoA <=> Acetoacetyl-CoA. (S)-3-Hydroxybutanoyl-CoA + NAD+ <=> Acetoacetyl-CoA + NADH + H+ (R01975, EC 1.1.1.35). Catalysed by 3-hydroxyacyl-CoA dehydrogenase / enoyl-CoA hydratase / 3-hydroxybutyryl-CoA epimerase: fadJ; 3-hydroxyacyl-CoA dehydrogenase / enoyl-CoA hydratase / 3-hydroxybutyryl-CoA epimerase / enoyl-CoA isomerase: fadB.
Acetoacetyl-CoA <=> Acetyl-CoA. 2 Acetyl-CoA <=> CoA + Acetoacetyl-CoA (R00238, EC 2.3.1.16, 2.3.1.9). Catalysed by acetyl-CoA C-acetyltransferase: E2H98_18820; acetyl-CoA acyltransferase: fadA (E2H98_11085), fadI (E2H98_16275).
2-Hydroxymuconate semialdehyde <=> 2-Hydroxymuconate. 2-Hydroxymuconate semialdehyde + NAD+ + H2O <=> 2-Hydroxymuconate + NADH + H+ (R02762, EC 1.2.1.85). Catalysed by aminomuconate-semialdehyde/2-hydroxymuconate-6-semialdehyde dehydrogenase: E2H98_06030.
2-Hydroxymuconate <=> gamma-Oxalocrotonate (R03966, EC 5.3.2.6). Catalysed by 4-oxalocrotonate tautomerase: E2H98_01325.
2-Hydroxy-5-methyl-cis,cis-muconic semialdehyde <=> 2-Hydroxy-5-methyl-cis,cis-muconate. 2-Hydroxy-5-methyl-cis,cis-muconic semialdehyde + NAD+ + H2O <=> 2-Hydroxy-5-methyl-cis,cis-muconate + NADH + H+ (R05353, EC 1.2.1.85). Catalysed by aminomuconate-semialdehyde/2-hydroxymuconate-6-semialdehyde dehydrogenase: E2H98_06030.
2-Hydroxy-5-methyl-cis,cis-muconate <=> 2-Oxo-5-methyl-cis-muconate (R05389, EC 5.3.2.6). Catalysed by 4-oxalocrotonate tautomerase: E2H98_01325.
Acetoacetyl-CoA <=> (R)-3-Hydroxybutanoyl-CoA. (R)-3-Hydroxybutanoyl-CoA + NADP+ <=> Acetoacetyl-CoA + NADPH + H+ (R01977, EC 1.1.1.36). Catalysed by acetoacetyl-CoA reductase: phbB (E2H98_03370).
Oxaloacetate + Acetyl-CoA <=> Citrate. Citrate + CoA <=> Acetyl-CoA + H2O + Oxaloacetate (R00351, EC 2.3.3.1, 2.3.3.5). Catalysed by citrate synthase: E2H98_01635; 2-methylcitrate synthase: prpC.
Isocitrate <=> Oxalosuccinate. Isocitrate + NADP+ <=> Oxalosuccinate + NADPH + H+ (R01899, EC 1.1.1.42). Catalysed by isocitrate dehydrogenase: E2H98_01980.
Oxalosuccinate <=> 2-Oxoglutarate. Oxalosuccinate <=> 2-Oxoglutarate + CO2 (R00268, EC 1.1.1.42). Catalysed by isocitrate dehydrogenase: E2H98_01980.
2-Oxoglutarate <=> L-Glutamate. L-Glutamate + NADP+ + H2O <=> 2-Oxoglutarate + Ammonia + NADPH + H+ (R00248, EC 1.4.1.13). Catalysed by glutamate synthase (NADPH) large chain: gltB (E2H98_16325); glutamate synthase (NADPH) small chain: E2H98_16330.
(S)-2-Hydroxyglutarate <=> 2-Oxoglutarate. (S)-2-Hydroxyglutarate + Quinone <=> 2-Oxoglutarate + Hydroquinone (R12217, EC 1.1.5.13). Catalysed by (S)-2-hydroxyglutarate dehydrogenase: lhgO (E2H98_17320).
Glutaryl-CoA <=> Crotonoyl-CoA. Glutaryl-CoA + Electron-transferring flavoprotein <=> Crotonoyl-CoA + Reduced electron-transferring flavoprotein + CO2 (R02488, EC 1.3.8.6). Catalysed by glutaryl-CoA dehydrogenase: E2H98_18085.
L-Lysine <=> D-Lysine (R00460, EC 5.1.1.10). Catalysed by amino-acid racemase: E2H98_14220.
L-2-Aminoadipate 6-semialdehyde <=> L-2-Aminoadipate (R13037). Catalysed by L-aminoadipate-semialdehyde dehydrogenase: E2H98_03015.
5-Carboxy-2-pentenoyl-CoA <=> (3S)-3-Hydroxyadipyl-CoA. 5-Carboxy-2-pentenoyl-CoA + H2O <=> (3S)-3-Hydroxyadipyl-CoA (R06942, EC 4.2.1.17). Catalysed by 3-hydroxyacyl-CoA dehydrogenase / enoyl-CoA hydratase / 3-hydroxybutyryl-CoA epimerase: fadJ; 3-hydroxyacyl-CoA dehydrogenase / enoyl-CoA hydratase / 3-hydroxybutyryl-CoA epimerase / enoyl-CoA isomerase: fadB.
(3S)-3-Hydroxyadipyl-CoA <=> 3-Oxoadipyl-CoA. (3S)-3-Hydroxyadipyl-CoA + NAD+ <=> 3-Oxoadipyl-CoA + NADH + H+ (R06941, EC 1.1.1.35). Catalysed by 3-hydroxyacyl-CoA dehydrogenase / enoyl-CoA hydratase / 3-hydroxybutyryl-CoA epimerase: fadJ; 3-hydroxyacyl-CoA dehydrogenase / enoyl-CoA hydratase / 3-hydroxybutyryl-CoA epimerase / enoyl-CoA isomerase: fadB.
3-Oxoadipyl-CoA <=> Succinyl-CoA. Succinyl-CoA + Acetyl-CoA <=> CoA + 3-Oxoadipyl-CoA (R00829, EC 2.3.1.16). Catalysed by acetyl-CoA acyltransferase: fadA, fadI.
Acetate <=> Acetyl phosphate. ATP + Acetate <=> ADP + Acetyl phosphate (R00315, EC 2.7.2.1). Catalysed by acetate kinase: E2H98_00215.
Acetate <=> Acetyl-CoA. ATP + Acetate + CoA <=> AMP + Diphosphate + Acetyl-CoA (R00235, EC 6.2.1.1). Catalysed by acetyl-CoA synthetase: E2H98_04125, acs (E2H98_16875).
10-Formyltetrahydrofolate <=> 5,10-Methenyltetrahydrofolate. 5,10-Methenyltetrahydrofolate + H2O <=> 10-Formyltetrahydrofolate + H+ (R01655, EC 3.5.4.9). Catalysed by methylenetetrahydrofolate dehydrogenase (NADP+) / methenyltetrahydrofolate cyclohydrolase: folD (E2H98_04480).
5,10-Methenyltetrahydrofolate <=> 5,10-Methylenetetrahydrofolate. 5,10-Methylenetetrahydrofolate + NADP+ <=> 5,10-Methenyltetrahydrofolate + NADPH (R01220, EC 1.5.1.5). Catalysed by methylenetetrahydrofolate dehydrogenase (NADP+) / methenyltetrahydrofolate cyclohydrolase: folD.
5,10-Methylenetetrahydrofolate <=> 5-Methyltetrahydrofolate. 5-Methyltetrahydrofolate + NAD+ <=> 5,10-Methylenetetrahydrofolate + NADH + H+ (R07168, EC 1.5.1.54). Catalysed by methylenetetrahydrofolate reductase (NADH): metF (E2H98_18550).
(2R)-3-Sulfolactate <=> 3-Sulfopyruvate. (2R)-3-Sulfolactate + NAD+ <=> 3-Sulfopyruvate + NADH + H+ (R07136, EC 1.1.1.37). Catalysed by malate dehydrogenase: E2H98_06945.
L-Aspartate <=> 4-Phospho-L-aspartate. ATP + L-Aspartate <=> ADP + 4-Phospho-L-aspartate (R00480, EC 2.7.2.4). Catalysed by aspartate kinase: E2H98_17765; bifunctional aspartokinase / homoserine dehydrogenase 1: thrA (E2H98_05040), E2H98_18580; bifunctional diaminopimelate decarboxylase / aspartate kinase: E2H98_18220.
4-Phospho-L-aspartate <=> L-Aspartate 4-semialdehyde. L-Aspartate 4-semialdehyde + Orthophosphate + NADP+ <=> 4-Phospho-L-aspartate + NADPH + H+ (R02291, EC 1.2.1.11). Catalysed by aspartate-semialdehyde dehydrogenase: E2H98_18230.
